13076.0 (lanl/friendlyNets): Peptidoglycan biosynthesis
Organism: Globicatella sanguinis
7 reactions and 5 genes.
The model file names no subsystems; reactions are grouped by the subsystem or pathway that their identifiers have in BiGG, VMH, KEGG or MetaCyc, so a group may be only a fragment of its pathway.

1. UDP-N-acetylmuramoyl-L-alanyl-D-glutamyl-L-lysine:alanyl-D-alanine (rxn03141_c0), EC 6.3.2.10
   Ala-Ala + UDP-N-acetylmuramoyl-L-alanyl-gamma-D-glutamyl-L-lysine + ATP => ADP + Phosphate + H+ + UDPMurAc(oyl-L-Ala-D-gamma-Glu-L-Lys-D-Ala-D-Ala)  (cytosol)
   Genes: WP_101813115.1

2. UDPMurAc(oyl-L-Ala-D-gamma-Glu-L-Lys-D-Ala-D-Ala):undecaprenyl-phosphate phospho-N-acetylmuramoyl-pentapeptide-transferase (rxn03903_c0), EC 2.7.8.13
   Undecaprenylphosphate + UDPMurAc(oyl-L-Ala-D-gamma-Glu-L-Lys-D-Ala-D-Ala) <=> MurAc(oyl-L-Ala-D-gamma-Glu-L-Lys-D-Ala-D-Ala)-diphospho- undecaprenol + UMP  (cytosol)
   Genes: WP_101812963.1

3. UDP-N-acetylmuramoyl-L-alanyl-gamma-D-glutamyl-meso-2,6-diaminopimeloyl-D-alanyl-D-alanine:undecaprenyl-phosphate phospho-N-acetylmuramoyl-pentapeptide-transferase (rxn03904_c0), EC 2.7.8.13
   UDP-N-acetylmuramoyl-L-alanyl-D-glutamyl-6-carboxy-L-lysyl-D-alanyl- D-alanine + Undecaprenylphosphate <=> UMP + Undecaprenyl-diphospho-N-acetylmuramoyl-L-alanyl-D-glutamyl-meso-2-6-diaminopimeloyl-D-alanyl-D-alanine  (cytosol)
   Genes: WP_101812963.1

4. UDP-N-acetyl-D-glucosamine:undecaprenyl-diphospho-N-acetylmuramoyl-L-alanyl-gamma-D-glutamyl-meso-2,6-diaminopimeloyl-D-alanyl-D-alanine 4-beta-N-acetylglucosaminlytransferase (rxn03408_c0), EC 2.4.1.227
   UDP-N-acetylglucosamine + Undecaprenyl-diphospho-N-acetylmuramoyl-L-alanyl-D-glutamyl-meso-2-6-diaminopimeloyl-D-alanyl-D-alanine <=> UDP + Undecaprenyl-diphospho-N-acetylmuramoyl--N-acetylglucosamine-L-ala-D-glu-meso-2-6-diaminopimeloyl-D-ala-D-ala  (cytosol)
   Genes: WP_101812977.1

5. UDP-N-acetyl-D-glucosamine:N-acetyl-alpha-D-muramyl(oyl-L-Ala-gamma-D-Glu-L-Lys-D-Ala-D-Ala)-diphosphoundecaprenol 4-beta-N-acetylglucosaminlytransferase (rxn03933_c0), EC 2.4.1.227
   UDP-N-acetylglucosamine + MurAc(oyl-L-Ala-D-gamma-Glu-L-Lys-D-Ala-D-Ala)-diphospho- undecaprenol <=> UDP + Undecaprenyl-diphospho-N-acetylmuramoyl-(N-acetylglucosamine)-L-alanyl-gamma-D-glutamyl-L-lysyl-D-alanyl-D-alanine  (cytosol)
   Genes: WP_101812977.1

6. Undecaprenyl-diphospho-N-acetylmuramoyl-(N-acetylglucosamine)-L-alanyl-gamma-D-glutamyl-L-lysyl-D-alanyl-D-alanine:ammonia ligase (ADP-forming) (rxn03407_c0), EC 6.3.5.-
   Undecaprenyl-diphospho-N-acetylmuramoyl-(N-acetylglucosamine)-L-alanyl-gamma-D-glutamyl-L-lysyl-D-alanyl-D-alanine + ATP + NH3 => Undecaprenyl-diphospho-N-acetylmuramoyl-(N-acetylglucosamine)-L-alanyl-D-isoglutaminyl-L-lysyl-D-alanyl-D-alanine + ADP + Phosphate + H+  (cytosol)
   Genes: WP_066126428.1

7. Undecaprenyl-diphosphate phosphohydrolase (rxn03901_c0), EC 3.6.1.27
   H2O + Bactoprenyl diphosphate => Phosphate + 2 H+ + Undecaprenylphosphate  (cytosol)
   Genes: WP_174519396.1

Genes: WP_101812977.1, WP_101812963.1, WP_066126428.1, WP_101813115.1, WP_174519396.1